SRR9220383.asm1 (Gibbons-Lab/2021_microbiome_course_data): Folate biosynthesis
Organism: an organism or community that the file does not name
5 reactions and 3 genes.
The model file names no subsystems; reactions are grouped by the subsystem or pathway that their identifiers have in BiGG, VMH, KEGG or MetaCyc, so a group may be only a fragment of its pathway.

reaction | equation | compartment | EC | gene rule | PMID
DHFOR: Dihydrofolate:NAD+ oxidoreductase | Folate + H+ + Nicotinamide adenine dinucleotide - reduced → 7,8-Dihydrofolate + Nicotinamide adenine dinucleotide | cytosol | 1.5.1.3 | k141_15_233 | -
DHNPA_1: Dihydroneopterin aldolase | Dihydroneopterin → 2 Amino 4 hydroxy 6 hydroxymethyl 7 8 dihydropteridine + Glycolaldehyde | cytosol | - | k141_15_257 | -
DHPS: Dihydropteroate synthase | 2 Amino 4 hydroxy 6 hydroxymethyl 7 8 dihydropteridine + 4-Aminobenzoate → Dihydropteroate + H2O | cytosol | - | k141_15_256 | -
THFOR1: 5,6,7,8-Tetrahydrofolate:NAD+ oxidoreductase | Folate + 2 H+ + 2 Nicotinamide adenine dinucleotide - reduced → 2 Nicotinamide adenine dinucleotide + 5,6,7,8-Tetrahydrofolate | cytosol | 1.5.1.3 | k141_15_233 | -
THFOR2: 5,6,7,8-Tetrahydrofolate:NADP+ oxidoreductase | Folate + 2 H+ + 2 Nicotinamide adenine dinucleotide phosphate - reduced → 2 Nicotinamide adenine dinucleotide phosphate + 5,6,7,8-Tetrahydrofolate | cytosol | 1.5.1.3 | k141_15_233 | -

Genes: k141_15_233, k141_15_257, k141_15_256